# Cardiolipin Biosynthesis CL(18:4(6Z,9Z,12Z,15Z)/22:5(4Z,7Z,10Z,13Z,16Z)/18:0/22:6(4Z,7Z,10Z,13Z,16Z,19Z)) (SMP0661068)

Organism: Rattus norvegicus
Category: Metabolite Pathway / Metabolic

## Description
Cardiolipin (CL) is an important component of the inner mitochondrial membrane where it constitutes about 20% of the total lipid composition. It is essential for the optimal function of numerous enzymes that are involved in mitochondrial energy metabolism (Wikipedia). Cardiolipin biosynthesis occurs mainly in the mitochondria, but there also exists an alternative synthesis route for CDP-diacylglycerol that takes place in the endoplasmic reticulum. This second route may supplement this pathway. All membrane-localized enzymes are coloured dark green in the image. First, dihydroxyacetone phosphate (or glycerone phosphate) from glycolysis is used by the cytosolic enzyme glycerol-3-phosphate dehydrogenase [NAD(+)] to synthesize sn-glycerol 3-phosphate. Second, the mitochondrial outer membrane enzyme glycerol-3-phosphate acyltransferase esterifies an acyl-group to the sn-1 position of sn-glycerol 3-phosphate to form 1-acyl-sn-glycerol 3-phosphate (lysophosphatidic acid or LPA). Third, the enzyme 1-acyl-sn-glycerol-3-phosphate acyltransferase converts LPA into phosphatidic acid (PA or 1,2-diacyl-sn-glycerol 3-phosphate) by esterifying an acyl-group to the sn-2 position of the glycerol backbone. PA is then transferred to the inner mitochondrial membrane to continue cardiolipin synthesis. Fourth, magnesium-dependent phosphatidate cytidylyltransferase catalyzes the conversion of PA into CDP-diacylglycerol. Fifth, CDP-diacylglycerol--glycerol-3-phosphate 3-phosphatidyltransferase synthesizes phosphatidylglycerophosphate (PGP). Sixth, phosphatidylglycerophosphatase and protein-tyrosine phosphatase dephosphorylates PGP to form phosphatidylglycerol (PG). Last, cardiolipin synthase catalyzes the synthesis of cardiolipin by transferring a phosphatidyl group from a second CDP-diacylglycerol to PG. It requires a divalent metal cation cofactor.

## References
PMID 15057822, PMID 22673903, PMID 15489334, PMID 15632090